Ethylbenzene degradation in Xanthomonas oryzae pv. oryzae (strain MAFF 311018)
Subsystem of Path2Models BMID000000141313, a genome-scale metabolic model of Xanthomonas oryzae pv. oryzae (strain MAFF 311018). It holds 2 reactions and 2 genes.
The model assigns no subsystems; reactions are grouped by the KEGG pathway of their KEGG reaction, so a group may be only a fragment of its pathway. Arrows are two-way because the pipeline did not curate directions.

- CoA + 3-oxo-3-phenylpropionyl-CoA <-> acetyl-CoA(4-) + benzoyl-CoA in the intracellular. R05506 (EC 2.3.1.-, 2.3.1.16), encoded by XOO_2396.
- H(+) + NADH(2-) + ethylbenzene + dioxygen <-> cis-1,2-dihydro-3-ethylcatechol + NAD(+) in the intracellular. R05440 (EC 1.14.12.-), encoded by XOO_1283.

Genes: XOO_2396, XOO_1283